Vitamin B6 metabolism in Faecalibaculum rodentium
Subsystem of 1702221.0 (lanl/friendlyNets), a genome-scale metabolic model of Faecalibaculum rodentium. It holds 5 reactions and 4 genes.
The model file names no subsystems; reactions are grouped by the subsystem or pathway that their identifiers have in BiGG, VMH, KEGG or MetaCyc, so a group may be only a fragment of its pathway.

1. Pyridoxamine-5'-phosphate:oxygen oxidoreductase (deaminating) (rxn00208_c0), EC 1.4.3.5
   O2 + Pyridoxamine phosphate + H2O => Pyridoxal phosphate + H2O2 + NH3  (cytosol)
   Genes: WP_236940463.1

2. pyridoxal-5'-phosphate phosphohydrolase (rxn00123_c0), EC 3.1.3.74
   H2O + Pyridoxal phosphate => Pyridoxal + Phosphate  (cytosol)
   Genes: aalo17_RS06225 [WP_067557006.1]

3. O-Phospho-4-hydroxy-L-threonine phospho-lyase (adding water) (rxn03446_c0), EC 4.2.3.1
   4-(Phosphonooxy)-threonine + H2O => 4-Hydroxy-L-threonine + Phosphate  (cytosol)
   Genes: thrC [WP_067557873.1]

4. Pyridoxine 5-phosphate:oxygen oxidoreductase (deaminating) (rxn00209_c0), EC 1.4.3.5
   Pyridoxine phosphate + O2 => Pyridoxal phosphate + H2O2  (cytosol)
   Genes: WP_236940463.1

5. O-Phospho-4-hydroxy-L-threonine:2-oxoglutarate aminotransferase (rxn03445_c0), EC 2.6.1.52
   2-Oxoglutarate + 4-(Phosphonooxy)-threonine <=> 2-Oxo-3-hydroxy-4-phosphobutanoate + L-Glutamate  (cytosol)
   Genes: serC [WP_067560065.1]

Genes: WP_236940463.1, aalo17_RS06225, thrC, serC